Organism: Bos taurus
Category: Metabolite Pathway / Metabolic
Propagated by homology from SMP0026147

## Description
A triglyceride (TG, triacylglycerol, TAG, or triacylglyceride) is an ester derived from glycerol and three fatty acids. Triglycerides are the main constituents of body fat in humans and other animals, as well as vegetable fat. They are also present in the blood to enable the bidirectional transference of adipose fat and blood glucose from the liver, and are a major component of human skin oils (Wikipedia). De novo biosynthesis of triglycerides is also known as the phosphatidic acid pathway, and it is mainly associated with the liver and adipose tissue. All membrane-localized enzymes are coloured dark green in the image. First, dihydroxyacetone phosphate (or glycerone phosphate) from glycolysis is used by the cytosolic enzyme glycerol-3-phosphate dehydrogenase [NAD(+)] to synthesize sn-glycerol 3-phosphate. Second, the mitochondrial outer membrane enzyme glycerol-3-phosphate acyltransferase esterifies an acyl-group to the sn-1 position of sn-glycerol 3-phosphate to form 1-acyl-sn-glycerol 3-phosphate (lysophosphatidic acid or LPA). The next three steps are localized to the endoplasmic reticulum membrane. The enzyme 1-acyl-sn-glycerol-3-phosphate acyltransferase converts LPA into phosphatidic acid (1,2-diacyl-sn-glycerol 3-phosphate) by esterifying an acyl-group to the sn-2 position of the glycerol backbone. Next, magnesium-dependent phosphatidate phosphatase catalyzes the conversion of phosphatidic acid into diacylglycerol. Last, the enzyme diacylglycerol O-acyltransferase synthesizes triacylglycerol from diacylglycerol and a fatty acyl-CoA.

## Reactions
1. NADH + Dihydroxyacetone phosphate + Hydrogen Ion => NAD + Glycerol 3-phosphate; catalyst: Glycerol-3-phosphate dehydrogenase [NAD(+)], cytoplasmic (GPD1)
2. Eicosanoyl-CoA + Glycerol 3-phosphate => Coenzyme A + LPA(20:0/0:0); catalyst: Dihydroxyacetone phosphate acyltransferase (GNPAT)
3. Transport: LPA(20:0/0:0) [Mitochondrial Outer Membrane] => LPA(20:0/0:0) [Endoplasmic Reticulum Membrane]
4. LPA(20:0/0:0) + Tetradecanoyl-CoA => Coenzyme A + PA(20:0/14:0); catalyst: 1-acyl-sn-glycerol-3-phosphate acyltransferase alpha (AGPAT1)
5. Water + PA(20:0/14:0) => DG(20:0/14:0/0:0) + Phosphate; catalyst: Lipin 1 (LPIN1)
6. Lauroyl-CoA + DG(20:0/14:0/0:0) => Coenzyme A + TG(20:0/14:0/12:0); catalyst: Diacylglycerol O-acyltransferase 1 (DGAT1)

## Linked pathways
Glycolysis via Dihydroxyacetone phosphate

## Proteins
Glycerol-3-phosphate dehydrogenase [NAD(+)], cytoplasmic (GPD1, Q5EA88); Dihydroxyacetone phosphate acyltransferase (GNPAT, A4IF87); Lipin 1 (LPIN1, E1BPE8); Diacylglycerol O-acyltransferase 1 (DGAT1, Q8MK44); 1-acyl-sn-glycerol-3-phosphate acyltransferase alpha (AGPAT1, Q95JH2)

## Metabolites
Coenzyme A; DG(20:0/14:0/0:0); Dihydroxyacetone phosphate; Eicosanoyl-CoA; Glycerol 3-phosphate; Hydrogen Ion; LPA(20:0/0:0); Lauroyl-CoA; NAD; NADH; PA(20:0/14:0); Phosphate; TG(20:0/14:0/12:0); Tetradecanoyl-CoA; Water

## References
PMID 8944226, PMID 16305752, PMID 11860120, PMID 19393038, PMID 11827942, PMID 12077321

Pathway: De Novo Triacylglycerol Biosynthesis TG(20:0/14:0/12:0) (SMP0108248, PW109290)